One subsystem of EMBL GEMs Clostridium paraputrificum AGR2156, a genome-scale metabolic model of Clostridium paraputrificum AGR2156: 10 reactions and 7 genes.
The model file names no subsystems; reactions are grouped by the subsystem or pathway that their identifiers have in BiGG, VMH, KEGG or MetaCyc, so a group may be only a fragment of its pathway.

1. Folate reductase, EC 1.5.1.3
   NADPH + Folate -> 7,8-Dihydrofolate + NADP+  (cytosol)
   Genes: G594_RS0113720

2. Formate-tetrahydrofolate ligase, EC 6.3.4.3
   ATP + Formate + 5,6,7,8-Tetrahydrofolate -> 10-Formyltetrahydrofolate + ADP + Phosphate  (cytosol)
   Genes: G594_RS0105660 or G594_RS0110245

3. Methenyltetrahydrofolate cyclohydrolase, EC 3.5.4.9
   H2O + 5,10-Methenyltetrahydrofolate <-> 10-Formyltetrahydrofolate + H+  (cytosol)
   Genes: G594_RS0105380 or G594_RS0105660 or G594_RS0110245

4. Glycolaldehyde dehydrogenase, EC 1.2.1.21
   Glycolaldehyde + H2O + NAD+ -> Glycolate + 2 H+ + NADH  (cytosol)
   Genes: G594_RS0102985

5. 2-amino-4-hydroxy-6-hydroxymethyldihydropteridine diphosphokinase
   ATP + 2 Amino 4 hydroxy 6 hydroxymethyl 7 8 dihydropteridine -> AMP + H+ + 2 Amino 4 hydroxy 6 hydroxymethyl 7 8 dihydropteridine diphosphate  (cytosol)
   Genes: folK

6. Dihydropteroate synthase, EC 2.5.1.15
   4-Aminobenzoate + 2 Amino 4 hydroxy 6 hydroxymethyl 7 8 dihydropteridine diphosphate -> Dihydropteroate + Diphosphate  (cytosol)

7. Methylenetetrahydrofolate dehydrogenase (NADP), EC 1.5.1.5
   5,10-Methylenetetrahydrofolate + NADP+ <-> 5,10-Methenyltetrahydrofolate + NADPH  (cytosol)
   Genes: G594_RS0105660

8. 5,10-methylenetetrahydrofolate reductase (NADH), EC 1.5.1.20
   2 H+ + 5,10-Methylenetetrahydrofolate + NADH -> 5-Methyltetrahydrofolate + NAD+  (cytosol)
   Genes: metF

9. 5,10-methylenetetrahydrofolate reductase (NADH), EC 1.5.1.20
   H+ + 5,10-Methylenetetrahydrofolate + NADH -> 5-Methyltetrahydrofolate + NAD+  (cytosol)
   Genes: metF

10. 5 10 methylenetetrahydrofolatereductase  NADPH, EC 1.5.1.20
   2 H+ + 5,10-Methylenetetrahydrofolate + NADPH -> 5-Methyltetrahydrofolate + NADP+  (cytosol)
   Genes: metF

Subsystem: Folate Metabolism